Aflatoxin biosynthesis in Salinibacter ruber (strain DSM 13855 / M31)
Subsystem of Path2Models BMID000000141040, a genome-scale metabolic model of Salinibacter ruber (strain DSM 13855 / M31). It holds 1 reaction and 4 genes.
The model assigns no subsystems; reactions are grouped by the KEGG pathway of their KEGG reaction, so a group may be only a fragment of its pathway. Arrows are two-way because the pipeline did not curate directions.

- H(+) + malonyl-CoA(5-) + ADP + phosphate <-> acetyl-CoA(4-) + ATP + bicarbonate in the intracellular. Acetyl-CoA:carbon-dioxide ligase (ADP-forming) (EC 6.4.1.2), encoded by SRU_0936 or SRU_0937 or SRU_1155 or SRU_2348. KEGG R00742.